One subsystem of Evidenced-Zma-Model_SEED_model (cropsinsilico/tissue-specific-FBA-models), a genome-scale metabolic model of Zea mays: 11 reactions and 15 genes.
The model file names no subsystems; reactions are grouped by the subsystem or pathway that their identifiers have in BiGG, VMH, KEGG or MetaCyc, so a group may be only a fragment of its pathway.

1. ADP:sulfate adenylyltransferase, EC 2.7.7.5
   Phosphate + APS → Sulfate + ADP  (cytosol_0)
   Genes: GRMZM2G155341_T01.CDS or GRMZM2G155341_T02.CDS or GRMZM2G155341_T03.CDS or GRMZM2G155341_T05.CDS or GRMZM2G155341_T04.CDS

2. Adenylylsulfate sulfohydrolase, EC 3.6.2.1
   H2O + APS → Sulfate + AMP + 2 H+  (cytosol_0)
   Genes: GRMZM2G155341_T01.CDS or GRMZM2G155341_T02.CDS or GRMZM2G018728_T02.CDS or GRMZM2G155341_T03.CDS or GRMZM2G155341_T05.CDS or GRMZM2G018728_T01.CDS or GRMZM2G165815_T02.CDS or GRMZM2G165815_T04.CDS or GRMZM2G460866_T01.CDS or GRMZM2G165815_T01.CDS or GRMZM2G165815_T03.CDS or GRMZM2G155341_T04.CDS

3. Adenylylsulfate sulfohydrolase, EC 3.6.2.1
   H2O + APS → Sulfate + AMP + 2 H+  (cell_Wall_0)
   Genes: GRMZM2G018728_T02.CDS or GRMZM2G460866_T01.CDS or GRMZM2G018728_T01.CDS

4. Sulfite oxidase, EC 1.8.3.1
   Sulfite + O2 + H2O → Sulfate + H2O2 + H+  (peroxisome_0)
   Genes: GRMZM2G114739_T01.CDS

5. sulfate adenylyltransferase ADP x0, EC 2.7.7.5
   Sulfate + ADP ⇌ Phosphate + APS  (peroxisome_0)
   Genes: GRMZM2G155341_T01.CDS or GRMZM2G155341_T02.CDS or GRMZM2G155341_T03.CDS or GRMZM2G155341_T05.CDS or GRMZM2G155341_T04.CDS

6. adenylyl-sulfate sulfohydrolase x0, EC 3.6.2.1
   H2O + APS → Sulfate + AMP + 2 H+  (peroxisome_0)
   Genes: GRMZM2G155341_T01.CDS or GRMZM2G155341_T02.CDS or GRMZM2G018728_T02.CDS or GRMZM2G155341_T03.CDS or GRMZM2G155341_T05.CDS or GRMZM2G018728_T01.CDS or GRMZM2G460866_T01.CDS or GRMZM2G155341_T04.CDS

7. AMP sulfite glutathione-disulfide oxidoreductase adenosine-5-phosphosulfate-forming, EC 1.8.4.9
   2 GSH + APS → Sulfite + AMP + Oxidized glutathione + H+  (cytosol_0)
   Genes: AC189750.4_FGT004.CDS or GRMZM2G087254_T01.CDS

8. Sulfite:oxygen oxidoreductase, EC 1.8.3.1
   Sulfite + O2 + H2O → Sulfate + H2O2 + H+  (cytosol_0)
   Genes: GRMZM2G114739_T01.CDS

9. 3-Phospho-5-adenylyl sulfate 3-phosphohydrolase d0, EC 3.1.3.7
   3-phosphoadenylylsulfate + H2O → Phosphate + APS  (plastid_0)
   Genes: unknown gene

10. Adenylylsulfate sulfohydrolase, EC 3.6.2.1
   H2O + APS → Sulfate + AMP + 2 H+  (plastid_0)
   Genes: GRMZM2G018728_T02.CDS or GRMZM2G460866_T01.CDS or GRMZM2G018728_T01.CDS

11. Adenylyl-sulfate reductase glutathione d0, EC 1.8.4.9
   2 GSH + APS → Sulfite + AMP + Oxidized glutathione + H+  (plastid_0)
   Genes: AC189750.4_FGT004.CDS or GRMZM2G087254_T01.CDS

Subsystem: Sulfur metabolism